One subsystem of Clostridium acetobutylicum ATCC 824 SEED model (ModelSEED/ProjectNotebooks), a genome-scale metabolic model of Clostridium acetobutylicum ATCC 824: 6 reactions and 6 genes.

- ATP + Thiamin <-> AMP + TPP in the cytosol. ATP:thiamin pyrophosphotransferase (EC 2.7.6.2), encoded by peg.1886.
- H2O + AIR <-> 0.5 O2 + Phosphate + 2 H+ + Glycolaldehyde + Toxopyrimidine in the cytosol. 4-amino-5-hydroxymethyl-2-methylpyrimidine synthetase, encoded by peg.3144.
- ATP + Toxopyrimidine <-> ADP + 4-Amino-5-phosphomethyl-2-methylpyrimidine in the cytosol. ATP:4-amino-5-hydroxymethyl-2-methylpyrimidine 5-phosphotransferase (EC 2.7.1.49), encoded by peg.3224.
- ATP + 4-Amino-5-phosphomethyl-2-methylpyrimidine <-> ADP + 4-Amino-2-methyl-5-diphosphomethylpyrimidine in the cytosol. ATP:4-amino-2-methyl-5-phosphomethylpyrimidine phosphotransferase (EC 2.7.4.7), encoded by peg.3224.
- H+ + 4-Methyl-5--2-phosphoethyl-thiazole + 4-Amino-2-methyl-5-diphosphomethylpyrimidine <-> PPi + Thiamine phosphate in the cytosol. 2-Methyl-4-amino-5-hydroxymethylpyrimidine-diphosphate:4-methyl-5- (EC 2.5.1.3), encoded by peg.3051 or peg.664.
- ATP + 4-Methyl-5--2-hydroxyethyl-thiazole <-> ADP + 4-Methyl-5--2-phosphoethyl-thiazole in the cytosol. ATP:4-methyl-5-(2-hydroxyethyl)-thiazole 2-phosphotransferase (EC 2.7.1.50), encoded by peg.3225.

Subsystem: Thiamin biosynthesis